One subsystem of B2M17 (sirno/niche_expansion_data), a genome-scale metabolic model of an organism or community that the file does not name: 5 reactions and 2 genes.
The model file names no subsystems; reactions are grouped by the subsystem or pathway that their identifiers have in BiGG, VMH, KEGG or MetaCyc, so a group may be only a fragment of its pathway.

- L-Alanine + H2O + NAD+ -> H+ + NADH + Ammonium + Pyruvate in the cytosol. L-alanine dehydrogenase (EC 1.4.1.1), encoded by SEED_fig_6666666_304719_peg_997.
- Glyceraldehyde 3-phosphate + L-Glutamine + Alpha-D-Ribose 5-phosphate -> L-Glutamate + H+ + 3 H2O + Phosphate + Pyridoxal 5'-phosphate in the cytosol. Pyridoxal-5-phosphate synthase, no gene assigned.
- N2-Acetyl-L-ornithine + L-Glutamate <-> N-Acetyl-L-glutamate + Ornithine in the cytosol. Ornithine transacetylase (EC 2.3.1.35), no gene assigned.
- L-Glutamate 5-semialdehyde + H2O + NAD+ -> L-Glutamate + 2 H+ + NADH in the cytosol. PUTA3 (EC 1.2.1.88), encoded by SEED_fig_6666666_304719_peg_1016.
- L-Homoserine + O-Phospho-L-serine -> O-Phospho-L-homoserine + L-Serine in the cytosol. Phosphoserine:homoserine phosphotransferase, no gene assigned.

Subsystem: Amino Acid Metabolism